One subsystem of KBase model GCF_000092865.1, a genome-scale metabolic model of Cellulomonas flavigena DSM 20109: 5 reactions and 5 genes.
The model file names no subsystems; reactions are grouped by the subsystem or pathway that their identifiers have in BiGG, VMH, KEGG or MetaCyc, so a group may be only a fragment of its pathway.

1. L-Alanine:3-oxopropanoate aminotransferase, EC 2.6.1.18
   L-Alanine + 3-Oxopropanoate ⇌ Pyruvate + beta-Alanine  (cytosol)
   Genes: CFLA_RS07540

2. 3-aminopropanal:NAD+ oxidoreductase, EC 1.2.1.-, 1.2.1.19, 1.2.1.3
   NADH + 2 H+ + beta-Alanine ⇌ H2O + NAD + 3-Aminopropanal  (cytosol)
   Genes: CFLA_RS13025

3. (R)-Pantoate:beta-alanine ligase (AMP-forming), EC 6.3.2.1
   ATP + beta-Alanine + Pantoate → PPi + AMP + 2 H+ + PAN  (cytosol)
   Genes: CFLA_RS03200

4. 3-Hydroxypropionyl-CoA hydro-lyase, EC 4.2.1.116, 4.2.1.17
   3-Hydroxypropanoyl-CoA ⇌ H2O + Acrylyl-CoA  (cytosol)
   Genes: CFLA_RS08710

5. L-aspartate 1-carboxy-lyase (beta-alanine-forming), EC 4.1.1.11, 4.1.1.15
   L-Aspartate + H+ → CO2 + beta-Alanine  (cytosol)
   Genes: CFLA_RS03205

Genes: CFLA_RS07540, CFLA_RS08710, CFLA_RS03205, CFLA_RS13025, CFLA_RS03200

Subsystem: beta-Alanine metabolism